Nucleotide salvage pathway in Staphylococcus aureus M1015
Subsystem of AGORA2 Staphylococcus aureus M1015, a genome-scale metabolic model of Staphylococcus aureus M1015, version 2.01. It holds 4 reactions and 4 genes.

1. Adenine Phosphoribosyltransferase, EC 2.4.2.7, 2.4.2.8
   Adenine + 5-Phospho-alpha-D-ribose 1-diphosphate → AMP + Diphosphate  (cytosol)
   Genes: U55_RS12800
   Rhea 16612; KEGG R00190; MetaNetX MNXR95482

2. Guanine Phosphoribosyltransferase, EC 2.4.2.22, 2.4.2.7, 2.4.2.8
   Guanine + 5-Phospho-alpha-D-ribose 1-diphosphate → GMP + Diphosphate  (cytosol)
   Genes: U55_RS06995
   Rhea 25427; KEGG R01229; MetaNetX MNXR100409

3. Hypoxanthine Phosphoribosyltransferase (Hypoxanthine), EC 2.4.2.8
   Hypoxanthine + 5-Phospho-alpha-D-ribose 1-diphosphate → IMP + Diphosphate  (cytosol)
   Genes: U55_RS06995
   Rhea 17976; KEGG R01132; MetaNetX MNXR100752

4. uracil phosphoribosyltransferase, EC 2.4.2.9
   5-Phospho-alpha-D-ribose 1-diphosphate + uracil → Diphosphate + UMP  (cytosol)
   Genes: (U55_RS10340 or U55_RS14900) and U55_RS10340
   KEGG R00966; MetaNetX MNXR105142

Genes: U55_RS12800, U55_RS06995, U55_RS10340, U55_RS14900